# Phosphatidylethanolamine Biosynthesis PE(22:0/22:2(13Z,16Z)) (SMP0087872, PW088891)

Organism: Rattus norvegicus
Category: Metabolite Pathway / Metabolic
Propagated by homology from SMP00156

## Reactions
1. PC(22:0/22:2(13Z,16Z)) + L-Serine => PS(22:0/22:2(13Z,16Z)) + Choline; enzyme: Phosphatidylserine synthase 1 (Ptdss1); EC 2.7.8.-
2. Transport: PS(22:0/22:2(13Z,16Z)) [Endoplasmic Reticulum Membrane] => PS(22:0/22:2(13Z,16Z)) [Mitochondrial Inner Membrane]
3. PS(22:0/22:2(13Z,16Z)) => PE(22:0/22:2(13Z,16Z)) + Carbon dioxide; enzyme: Phosphatidylserine decarboxylase proenzyme, mitochondrial (Pisd)
4. Transport: PE(22:0/22:2(13Z,16Z)) [Endoplasmic Reticulum Membrane] => PE(22:0/22:2(13Z,16Z)) [Mitochondrial Inner Membrane]
5. Ethanolamine + Adenosine triphosphate => Adenosine diphosphate + Hydrogen Ion + O-Phosphoethanolamine; enzyme: Choline/ethanolamine kinase (Chka); EC 2.7.1.82
6. Cytidine triphosphate + O-Phosphoethanolamine => CDP-Ethanolamine + Pyrophosphate; enzyme: Ethanolamine-phosphate cytidylyltransferase (Pcyt2); EC 2.7.7.14
7. CDP-Ethanolamine + DG(22:0/22:2(13Z,16Z)/0:0) => Cytidine monophosphate + PE(22:0/22:2(13Z,16Z)); enzyme: Cholinephosphotransferase 1 (Chpt1)

## Linked pathways
Phosphatidylcholine Biosynthesis via PC(22:0/22:2(13Z,16Z))

## Proteins
Phosphatidylserine decarboxylase proenzyme, mitochondrial (Pisd, D3ZAW2); Phosphatidylserine synthase 1 (Ptdss1, Q5PQL5); Ethanolamine-phosphate cytidylyltransferase (Pcyt2, O88637); Choline kinase alpha (Chka, Q01134); Cholinephosphotransferase 1 (Chpt1, Q66H21)

## Metabolites
Adenosine diphosphate; Adenosine triphosphate; CDP-Ethanolamine; Carbon dioxide; Choline; Cytidine monophosphate; Cytidine triphosphate; DG(22:0/22:2(13Z,16Z)/0:0); Ethanolamine; Hydrogen Ion; L-Serine; O-Phosphoethanolamine; PC(22:0/22:2(13Z,16Z)); PE(22:0/22:2(13Z,16Z)); PS(22:0/22:2(13Z,16Z)); Pyrophosphate

## Description
Phosphatidylethanolamines (PE) are a class of phospholipids that incorporate a phosphoric acid headgroup into a diacylglycerol backbone. They are the second most abundant phospholipid in eukaryotic cell membranes, and contrary to phosphatidylcholine, it is concentrated with phosphatidylserine in the cell membrane's inner leaflet. In the visualization, all enzymes that are dark green in colour are membrane-localized. The first pathway synthesizes phosphatidylethanolamine from ethanolamine via the Kennedy pathway. First, the cytosol-localized enzyme choline/ethanolamine kinase catalyzes the conversion of choline into phosphocholine. Second, choline-phosphate cytidylyltransferase, localized to the endoplasmic reticulum membrane, catalyzes the conversion of phosphocholine to CDP-choline. Last, choline/ethanolaminephosphotransferase catalyzes phosphatidylcholine biosynthesis from CDP-choline. It requires either magnesium or manganese ions as cofactors. Phosphatidylethanolamine is also synthesized from phosphatidylserine at the mitochondrial inner membrane by phosphatidylserine decarboxylase. Phosphatidylserine, itself, is synthesized using a base-exchange reaction with phosphatidylcholine. This reaction is catalyzed by phosphatidylserine synthase which is located in the endoplasmic reticulum membrane.

## References
PMID 15057822, PMID 15632090, PMID 22673903, PMID 15489334, PMID 6862014, PMID 2618245